# Cardiolipin Biosynthesis CL(i-13:0/i-17:0/i-19:0/i-17:0) (SMP0058753, PW059679)

Organism: Homo sapiens
Category: Disease

## Reactions
1. NADH + Dihydroxyacetone phosphate + Hydrogen Ion => NAD + Glycerol 3-phosphate; enzyme: Glycerol-3-phosphate dehydrogenase [NAD(+)], cytoplasmic (GPD1)
2. Isotridecanoyl-CoA + Glycerol 3-phosphate => Coenzyme A + LPA(i-13:0/0:0); enzyme: Glycerol-3-phosphate acyltransferase 1, mitochondrial (GPAM)
3. LPA(i-13:0/0:0) + Isoheptadecanoyl-CoA => Coenzyme A + PA(i-13:0/i-17:0); enzyme: 1-acyl-sn-glycerol-3-phosphate acyltransferase epsilon (AGPAT5)
4. Cytidine triphosphate + PA(i-13:0/i-17:0) => CDP-DG(i-13:0/i-17:0) + Pyrophosphate; enzyme: Phosphatidate cytidylyltransferase 2 (CDS2); EC 2.7.7.41
5. CDP-DG(i-13:0/i-17:0) + Glycerol 3-phosphate => Cytidine monophosphate + PGP(i-13:0/i-17:0); enzyme: CDP-diacylglycerol--glycerol-3-phosphate 3-phosphatidyltransferase, mitochondrial (PGS1); EC 2.7.8.5
6. Water + PGP(i-13:0/i-17:0) => PG(i-13:0/i-17:0) + Phosphate; enzyme: Phosphatidylglycerophosphatase and protein-tyrosine phosphatase 1 (PTPMT1)
7. PG(i-13:0/i-17:0) + CDP-DG(i-19:0/i-17:0) => Cytidine monophosphate + CL(i-13:0/i-17:0/i-19:0/i-17:0); enzyme: Cardiolipin synthase (CRLS1)

## Linked pathways
Glycolysis via Dihydroxyacetone phosphate

## Proteins
Phosphatidate cytidylyltransferase 2 (CDS2, O95674); Cardiolipin synthase (CRLS1, Q9UJA2); CDP-diacylglycerol--glycerol-3-phosphate 3-phosphatidyltransferase, mitochondrial (PGS1, Q32NB8); Glycerol-3-phosphate acyltransferase 1, mitochondrial (GPAM, Q9HCL2); Glycerol-3-phosphate dehydrogenase [NAD(+)], cytoplasmic (GPD1, P21695); Phosphatidylglycerophosphatase and protein-tyrosine phosphatase 1 (PTPMT1, Q8WUK0); 1-acyl-sn-glycerol-3-phosphate acyltransferase epsilon (AGPAT5, Q9NUQ2)

## Metabolites
CDP-DG(i-13:0/i-17:0); CDP-DG(i-19:0/i-17:0); CL(i-13:0/i-17:0/i-19:0/i-17:0); Coenzyme A; Cytidine monophosphate; Cytidine triphosphate; Dihydroxyacetone phosphate; Glycerol 3-phosphate; Hydrogen Ion; Isoheptadecanoyl-CoA; Isotridecanoyl-CoA; LPA(i-13:0/0:0); NAD; NADH; PA(i-13:0/i-17:0); PG(i-13:0/i-17:0); PGP(i-13:0/i-17:0); Phosphate; Pyrophosphate; Water

## Summary
Cardiolipin (CL) is an important component of the inner mitochondrial membrane where it constitutes about 20% of the total lipid composition. It is essential for the optimal function of numerous enzymes that are involved in mitochondrial energy metabolism. (Wikipedia) Cardiolipin biosynthesis occurs mainly in the mitochondria, but there also exists an alternative synthesis route for CDP-diacylglycerol that takes place in the endoplasmic reticulum. This second route may supplement this pathway. All membrane-localized enzymes are coloured dark green in the image. First, dihydroxyacetone phosphate (or glycerone phosphate) from glycolysis is used by the cytosolic enzyme glycerol-3-phosphate dehydrogenase [NAD(+)] to synthesize sn-glycerol 3-phosphate. Second, the mitochondrial outer membrane enzyme glycerol-3-phosphate acyltransferase esterifies an acyl-group to the sn-1 position of sn-glycerol 3-phosphate to form 1-acyl-sn-glycerol 3-phosphate (lysophosphatidic acid or LPA). Third, the enzyme 1-acyl-sn-glycerol-3-phosphate acyltransferase converts LPA into phosphatidic acid (PA or 1,2-diacyl-sn-glycerol 3-phosphate) by esterifying an acyl-group to the sn-2 position of the glycerol backbone. PA is then transferred to the inner mitochondrial membrane to continue cardiolipin synthesis. Fourth, magnesium-dependent phosphatidate cytidylyltransferase catalyzes the conversion of PA into CDP-diacylglycerol. Fifth, CDP-diacylglycerol--glycerol-3-phosphate 3-phosphatidyltransferase synthesizes phosphatidylglycerophosphate (PGP). Sixth, phosphatidylglycerophosphatase and protein-tyrosine phosphatase dephosphorylates PGP to form phosphatidylglycerol (PG). Last, cardiolipin synthase catalyzes the synthesis of cardiolipin by transferring a phosphatidyl group from a second CDP-diacylglycerol to PG. It requires a divalent metal cation cofactor. Newly synthesized cardiolipins undergo remodeling, a process carried out by the enzyme tafazzin. A mutated tafazzin gene disrupts this post-synthetic remodeling and causes Barth syndrome (BTHS), an X-linked human disease (PMID: 16973164). BTHS patients seem to lack acyl specificity and consequently, many potential cardiolipin species can exist (PMID: 16226238).

## References
PMID 16678169, PMID 21173190, PMID 22409430, PMID 18238778, PMID 16460752, PMID 24549054, PMID 7772607, PMID 14702039, PMID 17974005